Glutathione metabolism in Mycobacterium kyorinense
Subsystem of 487514.18 (emmamglass/ProbioticsAndWomensHealth), a genome-scale metabolic model of Mycobacterium kyorinense. It holds 12 reactions and 14 genes.
The model file names no subsystems; reactions are grouped by the subsystem or pathway that their identifiers have in BiGG, VMH, KEGG or MetaCyc, so a group may be only a fragment of its pathway.
Gene identifiers with a prefix, such as amd:AMED_0106, appear to be sequence matches in KEGG and can belong to other species.

- R-S-Glutathione + H2O <=> R-S-Cysteinylglycine + L-Glutamate in the cytosol. (5-Glutamyl)-peptide:amino-acid 5-glutamyltransferase (EC 2.3.2.2), encoded by amd:AMED_0106 or mxe:MYXE_06970.
- H2O + GSH <=> L-Glutamate + Cys-Gly in the cytosol. Glutathione Gamma-Glutamylaminopeptidase (EC 2.3.2.2, 3.4.19.13), encoded by amd:AMED_0106 or mxe:MYXE_06970.
- ATP + L-Glutamate + L-Cysteine => ADP + Phosphate + H+ + gamma-Glutamylcysteine in the cytosol. Gamma-Glutamylcysteine Synthetase (EC 6.3.2.2), encoded by mnv:MNVI_14060 or req:REQ_04660 or mxe:MYXE_43730.
- gamma-Glutamylcysteine => 5-Oxoproline + L-Cysteine in the cytosol. (5-L-Glutamyl)-L-amino-acid 5-glutamyltransferase (cyclizing) (EC 2.3.2.4), encoded by tsn:W908_04880 or mvu:Metvu_1295.
- Cys-Gly + H2O <=> Glycine + L-Cysteine in the cytosol. L-cysteinylglycine dipeptidase (EC 3.4.11.1, 3.4.11.2, 3.4.11.23), encoded by mxe:MYXE_21350 or mnv:MNVI_01820.
- R-S-Cysteinylglycine + H2O <=> R-S-Alanine + Glycine in the cytosol. Cytosol Aminopeptidase (EC 3.4.11.1, 3.4.11.2, 3.4.11.23), encoded by mxe:MYXE_21350 or mnv:MNVI_01820.
- (5-L-Glutamyl)-L-amino acid <=> L-Amino acid + 5-Oxoproline in the cytosol. (5-L-Glutamyl)-L-amino-acid 5-glutamyltransferase (cyclizing) (EC 2.3.2.4), encoded by tsn:W908_04880 or mvu:Metvu_1295.
- GSH + L-Amino acid <=> (5-L-Glutamyl)-L-amino acid + Cys-Gly in the cytosol. Glutathione:L-Amino-Acid 5-Glutamyltransferase (EC 2.3.2.2), encoded by amd:AMED_0106 or mxe:MYXE_06970.
- NADP + Isocitrate => NADPH + CO2 + 2-Oxoglutarate in the cytosol. Isocitrate Dehydrogenase (Nadp+) (EC 1.1.1.42), encoded by mav:MAV_4313 or mxe:MYXE_38070.
- Cadaverine + S-Adenosylmethioninamine <=> Aminopropylcadaverine + H+ + 5-Methylthioadenosine in the cytosol. S-adenosylmethioninamine:cadaverine 3-aminopropyltransferase (EC 2.5.1.16), encoded by ncy:NOCYR_3687.
- H2O2 + 2 GSH => 2 H2O + Oxidized glutathione in the cytosol. GLUTATHIONE PEROXIDASE 6 (EC 1.11.1.9), encoded by mnv:MNVI_11010.
- NADPH + H+ + Oxidized glutathione <=> NADP + 2 GSH in the cytosol. Glutathione Reductase (Nadph) (EC 1.6.4.2, 1.8.1.7), encoded by mzh:Mzhil_1631.

Genes: tsn:W908_04880, mvu:Metvu_1295, mxe:MYXE_21350, mnv:MNVI_01820, amd:AMED_0106, mxe:MYXE_06970, mnv:MNVI_14060, req:REQ_04660, mxe:MYXE_43730, mav:MAV_4313, mxe:MYXE_38070, mnv:MNVI_11010, ncy:NOCYR_3687, mzh:Mzhil_1631